Organism: Mus musculus
Category: Metabolic

Description:
A triglyceride (TG, triacylglycerol, TAG, or triacylglyceride) is an ester derived from glycerol and three fatty acids. Triglycerides are the main constituents of body fat in humans and other animals, as well as vegetable fat. They are also present in the blood to enable the bidirectional transference of adipose fat and blood glucose from the liver, and are a major component of human skin oils (Wikipedia). De novo biosynthesis of triglycerides is also known as the phosphatidic acid pathway, and it is mainly associated with the liver and adipose tissue. All membrane-localized enzymes are coloured dark green in the image. First, dihydroxyacetone phosphate (or glycerone phosphate) from glycolysis is used by the cytosolic enzyme glycerol-3-phosphate dehydrogenase [NAD(+)] to synthesize sn-glycerol 3-phosphate. Second, the mitochondrial outer membrane enzyme glycerol-3-phosphate acyltransferase esterifies an acyl-group to the sn-1 position of sn-glycerol 3-phosphate to form 1-acyl-sn-glycerol 3-phosphate (lysophosphatidic acid or LPA). The next three steps are localized to the endoplasmic reticulum membrane. The enzyme 1-acyl-sn-glycerol-3-phosphate acyltransferase converts LPA into phosphatidic acid (1,2-diacyl-sn-glycerol 3-phosphate) by esterifying an acyl-group to the sn-2 position of the glycerol backbone. Next, magnesium-dependent phosphatidate phosphatase catalyzes the conversion of phosphatidic acid into diacylglycerol. Last, the enzyme diacylglycerol O-acyltransferase synthesizes triacylglycerol from diacylglycerol and a fatty acyl-CoA.

Proteins:
Diacylglycerol O-acyltransferase 1 (Dgat1, Q9Z2A7); Glycerol-3-phosphate acyltransferase 1, mitochondrial (Gpam, Q61586); Phosphatidate phosphatase LPIN1 (Lpin1, Q91ZP3); 1-acyl-sn-glycerol-3-phosphate acyltransferase beta (Agpat2, Q8K3K7); Glycerol-3-phosphate dehydrogenase [NAD(+)], cytoplasmic (Gpd1, P13707)

Metabolites:
Coenzyme A; DG(20:4(8Z,11Z,14Z,17Z)/24:0/0:0); Dihydroxyacetone phosphate; Eicosatetraenoyl-CoA; Glycerol 3-phosphate; Hydrogen Ion; LPA(20:4(8Z,11Z,14Z,17Z)/0:0); NAD; NADH; PA(20:4(8Z,11Z,14Z,17Z)/24:0); Phosphate; TG(20:4(8Z,11Z,14Z,17Z)/24:0/24:0); Tetracosanoyl-CoA; Water

Steps:
1. NADH + Dihydroxyacetone phosphate + Hydrogen Ion => NAD + Glycerol 3-phosphate; catalyst: Glycerol-3-phosphate dehydrogenase [NAD(+)], cytoplasmic (Gpd1)
2. Eicosatetraenoyl-CoA + Glycerol 3-phosphate => Coenzyme A + LPA(20:4(8Z,11Z,14Z,17Z)/0:0); catalyst: Glycerol-3-phosphate acyltransferase 1, mitochondrial (Gpam)
3. Transport: LPA(20:4(8Z,11Z,14Z,17Z)/0:0) [Mitochondrial Outer Membrane] => LPA(20:4(8Z,11Z,14Z,17Z)/0:0) [Endoplasmic Reticulum Membrane]
4. Tetracosanoyl-CoA + LPA(20:4(8Z,11Z,14Z,17Z)/0:0) => Coenzyme A + PA(20:4(8Z,11Z,14Z,17Z)/24:0); catalyst: 1-acyl-sn-glycerol-3-phosphate acyltransferase beta (Agpat2)
5. Water + PA(20:4(8Z,11Z,14Z,17Z)/24:0) => DG(20:4(8Z,11Z,14Z,17Z)/24:0/0:0) + Phosphate; catalyst: Phosphatidate phosphatase LPIN1 (Lpin1)
6. Tetracosanoyl-CoA + DG(20:4(8Z,11Z,14Z,17Z)/24:0/0:0) => Coenzyme A + TG(20:4(8Z,11Z,14Z,17Z)/24:0/24:0); catalyst: Diacylglycerol O-acyltransferase 1 (Dgat1)

Linked pathways:
Glycolysis via Dihydroxyacetone phosphate

Pathway: De Novo Triacylglycerol Biosynthesis TG(20:4(8Z,11Z,14Z,17Z)/24:0/24:0) (SMP0068181, PW069191)